# Sulfur relay system - Escherichia coli O26:H11 11368 (EHEC)
KEGG pathway eoj04122
Organism: Escherichia coli O26:H11 11368 (EHEC) (Prokaryotes > Bacteria > Enterobacteria > Escherichia)
The steps and any description are KEGG's general ones. This genome's genes are matched to them by orthology.
Class: Genetic Information Processing > Folding, sorting and degradation

[Interactions and regulation (reference wiring, genes placed by orthology)]
iscS activates sseA.
iscS activates yhhP.
yhhP activates yheN.
yheN activates yheM and yccK.
yccK activates trmU by binding.
moaD binds moeB.
moaD activates moaE.
ynjE is linked to iscS (relation type not given).
iscS activates moeB.
yheL activates yheM.
iscS activates thiI.
thiI binds thiF.
thiS activates thiF.

[Genes]
iscS (ECO26_3577): cysteine desulfurase (tRNA sulfurtransferase), PLP-dependent [K04487; EC 2.8.1.7]
sseA (ECO26_3568): 3-mercaptopyruvate sulfurtransferase [K01011; EC 2.8.1.1, 2.8.1.2]
yhhP (ECO26_4557): conserved hypothetical protein [K04085; EC 2.8.1.-]
yheL (ECO26_4431): predicted intracellular sulfur oxidation protein [K07237]
yheM (ECO26_4432): predicted intracellular sulfur oxidation protein [K07236]
yheN (ECO26_4433): predicted intracellular sulfur oxidation protein [K07235; EC 2.8.1.-]
yccK (ECO26_1096): predicted sulfite reductase subunit [K11179; EC 2.8.1.-]
trmU (ECO26_1667): tRNA (5-methylaminomethyl-2-thiouridylate)-methyltransferase [K00566; EC 2.8.1.13]
moaE (ECO26_0911): molybdopterin synthase, large subunit [K03635; EC 2.8.1.12]
moaA (ECO26_0907): molybdopterin biosynthesis protein A [K03639; EC 4.1.99.22]
moaD (ECO26_0910): molybdopterin synthase, small subunit [K03636]
ynjE (ECO26_2532): predicted thiosulfate sulfur transferase [K21028; EC 2.8.1.11]
moeB (ECO26_0953): molybdopterin synthase sulfurylase [K21029; EC 2.7.7.80]
moaC (ECO26_0909): molybdopterin biosynthesis protein C [K03637; EC 4.6.1.17]
mog (ECO26_0009): predicted molybdochelatase [K03831; EC 2.7.7.75]
moaB (ECO26_0908): molybdopterin biosynthesis protein B [K03638; EC 2.7.7.75]
thiI (ECO26_0455): sulfurtransferase [K03151; EC 2.8.1.4]
thiS (ECO26_5100): sulfur carrier protein [K03154]
thiF (ECO26_5101): thiamin biosynthesis protein ThiF [K03148; EC 2.7.7.73]
